Other types of O-glycan biosynthesis - Corynebacterium pseudotuberculosis 42/02-A
KEGG pathway cos00514
Organism: Corynebacterium pseudotuberculosis 42/02-A (Prokaryotes > Bacteria > Actinomycetota > Corynebacterium)
Derived from the reference map by orthology, which does not show that the pathway is active here.
Class: Metabolism > Glycan biosynthesis and metabolism

O-linked glycosylation is the attachment of monosaccharides to the hydroxyl groups of amino acids, mostly serine and threonine, and is found in eukaryotes, archaea and bacteria. O-glycans exhibit diverse types of modifications where the innermost monosaccharide is N-acetylgalactosamine (map00512), mannose in mammals (map00515), and others (this map) including N-acetylglucosamine, fucose, glucose, galactose, mannose in yeast and arabinose in plants.

Reactions
* Dolichyl phosphate D-mannose + [Protein]-L-serine <=> Dolichyl phosphate + G13027 (R07620, EC 2.4.1.109). Catalysed by dolichyl-phosphate-mannose-protein mannosyltransferase: Cp4202_0667.
